Alternate Carbon Metabolism in an organism or community that the file does not name
Subsystem of iJSPcarbinolicus (SophiaSantos/DesignOptimizationMicrobialCommunities), a genome-scale metabolic model of an organism or community that the file does not name. It holds 20 reactions and 28 genes.
The model file names no subsystems; reactions are grouped by the subsystem or pathway that their identifiers have in BiGG, VMH, KEGG or MetaCyc, so a group may be only a fragment of its pathway.

reaction | equation | compartment | EC | gene rule | PMID
Phosphopentomutase | Alpha-D-Ribose 1-phosphate ⇌ Alpha-D-Ribose 5-phosphate | cytosol | 5.4.2, 5.4.2.2, 5.4.2.7 | Pcar_2320 | -
Amylomaltase (maltotriose) | Maltose + Maltotriose → glc-D + Maltotetraose | cytosol | 2.4.1.25 | Pcar_0554 | -
Amylomaltase (maltotetraose) | Maltotetraose + Maltose → glc-D + Maltopentaose | cytosol | 2.4.1.25 | Pcar_0554 | -
Amylomaltase (maltopentaose) | Maltose + Maltopentaose → glc-D + Maltohexaose | cytosol | 2.4.1.25 | Pcar_0554 | -
Amylomaltase (maltohexaose) | Maltohexaose + Maltose → glc-D + Maltoheptaose | cytosol | 2.4.1.25 | Pcar_0554 | -
L-fuculose 1-phosphate aldolase | L-Fuculose 1-phosphate ⇌ lald-L + Dihydroxyacetone phosphate | cytosol | 4.1.2.17 | Pcar_3030 | -
Glycerol-3-phosphate dehydrogenase (NADP) | NADP+ + Glycerol 3-phosphate ⇌ H+ + NADPH + Dihydroxyacetone phosphate | cytosol | 1.1.1.94 | Pcar_0007 | -
Phosphoglycolate phosphatase | H2O + 2-Phosphoglycolate → Phosphate + Glycolate C2H3O3 | cytosol | 3.1.3.18 | Pcar_0401 or Pcar_2285 or Pcar_3036 | -
UDPglucose 4-epimerase | UDPglucose ⇌ UDPgalactose | cytosol | 5.1.3.2 | Pcar_1804 or Pcar_1807 | -
Alcohol dehydrogenase (butanol) | NAD+ + Butanol ⇌ H+ + Butanal + NADH | cytosol | 1.1.1, 1.1.1.- | Pcar_1085 or Pcar_1095 | -
Phenylacetate-CoA ligase | Phenethyl acetate C10H12O2 + coa + ATP C10H12N5O13P3 → AMP C10H12N5O7P + Diphosphate + Phenylacetyl-CoA | cytosol | 6.2.1.30 | Pcar_0226 or Pcar_1320 or Pcar_1569 or Pcar_1703 or Pcar_2115 | -
2-Oxobutanoate formate lyase | coa + 2-Oxobutanoate → Propanoyl-CoA + Formate | cytosol | 2.3.1, 2.3.1.54 | Pcar_1396 and Pcar_1397 | -
Phosphate acetyltransferase | Propanoyl-CoA + Phosphate → coa + Propanoyl phosphate | cytosol | 2.3.1.222, 2.3.1.8 | Pcar_2542 or Pcar_2850 | -
Phosphomannomutase | D-Mannose 1-phosphate ⇌ D-Mannose 6-phosphate | cytosol | 5.4.2.8 | Pcar_1311 or Pcar_1779 or Pcar_1792 | -
Phosphoglucomutase | D-Glucose 1-phosphate ⇌ D-Glucose 6-phosphate | cytosol | 5.4.2.2, 5.4.2.5, 5.4.2.8 | Pcar_1989 | -
Alpha,alpha-trehalose-phosphate synthase (UDP-forming) | D-Glucose 6-phosphate + UDPglucose → H+ + Alpha,alpha'-Trehalose 6-phosphate + UDP C9H11N2O12P2 | cytosol | 2.4.1.15 | Pcar_3112 | -
Trehalose-phosphatase | H2O + Alpha,alpha'-Trehalose 6-phosphate → Phosphate + Trehalose | cytosol | 3.1.3.12 | Pcar_0054 | -
Arabinose-5-phosphate isomerase | ru5p-D ⇌ D-Arabinose 5-phosphate | cytosol | 5.3.1.13 | Pcar_1943 | -
Phosphopentomutase 2 (deoxyribose) | 2-Deoxy-D-ribose 1-phosphate ⇌ 2-Deoxy-D-ribose 5-phosphate | cytosol | 5.4.2.7 | Pcar_2320 | -
Deoxyribose-phosphate aldolase | 2-Deoxy-D-ribose 5-phosphate → Acetaldehyde + Glyceraldehyde 3-phosphate | cytosol | 4.1.2.4 | Pcar_2321 | -

Genes: Pcar_2320, Pcar_0554, Pcar_3030, Pcar_0007, Pcar_0401, Pcar_2285, Pcar_3036, Pcar_3112, Pcar_0054, Pcar_1804, Pcar_1807, Pcar_1085, Pcar_1095, Pcar_0226, Pcar_1320, Pcar_1569, Pcar_1703, Pcar_2115, Pcar_1396, Pcar_1397, Pcar_2321, Pcar_1311, Pcar_1779, Pcar_1792, Pcar_1989, Pcar_1943, Pcar_2542, Pcar_2850